Pathway: RNA polymerase - Bacillus sp. 275
KEGG pathway bazs03020
Organism: Bacillus sp. 275 (Prokaryotes > Bacteria > Bacilli > Bacillus)
The steps and any description are KEGG's general ones. This genome's genes are matched to them by orthology.
Class: Genetic Information Processing > Transcription

Genes:
  BZ167_09060: DNA-directed RNA polymerase subunit beta [K03043; EC 2.7.7.6]
  BZ167_09055: DNA-directed RNA polymerase subunit beta' [K03046; EC 2.7.7.6]
  BZ167_08875: DNA-directed RNA polymerase subunit alpha [K03040; EC 2.7.7.6]
  BZ167_01565: DNA-directed RNA polymerase subunit omega [K03060; EC 2.7.7.6]
  BZ167_11665: DNA-directed RNA polymerase subunit delta [K03048]
